Pathway: One carbon pool by folate - Bifidobacterium animalis subsp. lactis CNCM I-2494
KEGG pathway bnm00670
Organism: Bifidobacterium animalis subsp. lactis CNCM I-2494 (Prokaryotes > Bacteria > Actinomycetota > Bifidobacterium)
Genes are placed on KEGG's reference pathway by orthology. The organism may not use every step.
Only part of this genome's gene assignments is listed here.
Class: Metabolism > Metabolism of cofactors and vitamins

## C1-unit interconversion, prokaryotes (module M00140, partly present)
1. Tetrahydrofolate <=> 5,10-Methylenetetrahydrofolate. Reaction R00945.
2. 5,10-Methylenetetrahydrofolate <=> 5,10-Methenyltetrahydrofolate. 5,10-Methylenetetrahydrofolate + NADP+ <=> 5,10-Methenyltetrahydrofolate + NADPH (R01220, EC 1.5.1.5). Catalysed by methylenetetrahydrofolate dehydrogenase (NADP+) / methenyltetrahydrofolate cyclohydrolase: BALAC2494_00312.
3. 5,10-Methenyltetrahydrofolate <=> 10-Formyltetrahydrofolate. 5,10-Methenyltetrahydrofolate + H2O <=> 10-Formyltetrahydrofolate + H+ (R01655, EC 3.5.4.9). Catalysed by methylenetetrahydrofolate dehydrogenase (NADP+) / methenyltetrahydrofolate cyclohydrolase: BALAC2494_00312.
4. 10-Formyltetrahydrofolate <=> Tetrahydrofolate. Tetrahydrofolate + Formate + ATP <=> ADP + Orthophosphate + 10-Formyltetrahydrofolate (R00943, EC 6.3.4.3). Catalysed by formate--tetrahydrofolate ligase: BALAC2494_00894.

## Methionine degradation (module M00035, partly present)
1. L-Methionine => S-Adenosyl-L-methionine. Orthophosphate + Diphosphate + S-Adenosyl-L-methionine <=> ATP + L-Methionine + H2O (R00177, EC 2.5.1.6). Catalysed by S-adenosylmethionine synthetase: BALAC2494_00498.
2. S-Adenosyl-L-methionine => S-Adenosyl-L-homocysteine. S-Adenosyl-L-methionine + DNA cytosine <=> S-Adenosyl-L-homocysteine + 5-Methylcytosine in DNA (R04858, EC 2.1.1.37). Catalysed by DNA (cytosine-5)-methyltransferase 1: BALAC2494_01082.
3. S-Adenosyl-L-homocysteine => L-Homocysteine. Reaction R00192.
4. L-Serine + L-Homocysteine => L-Cystathionine. L-Serine + L-Homocysteine <=> L-Cystathionine + H2O (R01290, EC 4.2.1.22). Catalysed by cystathionine beta-synthase: BALAC2494_00563.

## Further reactions
* 5,10-Methylenetetrahydrofolate <=> Dihydrofolate. dUMP + 5,10-Methylenetetrahydrofolate <=> Dihydrofolate + dTMP (R02101, EC 2.1.1.45). Catalysed by thymidylate synthase: BALAC2494_01965.
* Dihydrofolate <=> Tetrahydrofolate. Tetrahydrofolate + NAD+ <=> Dihydrofolate + NADH + H+ (R00936, EC 1.5.1.3). Catalysed by dihydrofolate reductase: BALAC2494_00661.
* Dihydrofolate <=> Tetrahydrofolate. Tetrahydrofolate + NADP+ <=> Dihydrofolate + NADPH + H+ (R00939, EC 1.5.1.3). Catalysed by dihydrofolate reductase: BALAC2494_00661.
* 5,10-Methylenetetrahydrofolate => 5-Methyltetrahydrofolate. 5-Methyltetrahydrofolate + NAD+ <=> 5,10-Methylenetetrahydrofolate + NADH + H+ (R07168, EC 1.5.1.54). Catalysed by methylenetetrahydrofolate reductase (NADH): BALAC2494_00249.
* 10-Formyltetrahydrofolate <=> Tetrahydrofolate. 10-Formyltetrahydrofolate + 1-(5'-Phosphoribosyl)-5-amino-4-imidazolecarboxamide <=> Tetrahydrofolate + 1-(5'-Phosphoribosyl)-5-formamido-4-imidazolecarboxamide (R04560, EC 2.1.2.3). Catalysed by phosphoribosylaminoimidazolecarboxamide formyltransferase / IMP cyclohydrolase: BALAC2494_00308.
* Folate => Tetrahydrofolate. Tetrahydrofolate + 2 NAD+ <=> Folate + 2 NADH + 2 H+ (R00937, EC 1.5.1.3). Catalysed by dihydrofolate reductase: BALAC2494_00661.
* Folate => Tetrahydrofolate. Tetrahydrofolate + 2 NADP+ <=> Folate + 2 NADPH + 2 H+ (R00940, EC 1.5.1.3). Catalysed by dihydrofolate reductase: BALAC2494_00661.
* Folate <=> Dihydrofolate. Dihydrofolate + NAD+ <=> Folate + NADH + H+ (R02235, EC 1.5.1.3). Catalysed by dihydrofolate reductase: BALAC2494_00661.
* Folate <=> Dihydrofolate. Dihydrofolate + NADP+ <=> Folate + NADPH + H+ (R02236, EC 1.5.1.3). Catalysed by dihydrofolate reductase: BALAC2494_00661.

## Other genes on the map
* BALAC2494_00423: Dihydrolipoyl dehydrogenase [K00382; EC 1.8.1.4]
* BALAC2494_01369: Probable glycine cleavage system H protein [K02437]
